Cardiolipin Biosynthesis CL(i-12:0/15:0/a-15:0/i-17:0) (SMP0232466)

Organism: Homo sapiens
Category: Metabolite Pathway / Metabolic

Reactions among these elements:
1. Dihydroxyacetone phosphate + NADH => Glycerol 3-phosphate + NAD; catalysed by Glycerol-3-phosphate dehydrogenase [NAD(+)], cytoplasmic (GPD1)
2. Isododecanoyl-CoA + Glycerol 3-phosphate => Coenzyme A + LysoPA(i-12:0/0:0); catalysed by Glycerol-3-phosphate acyltransferase (GPAM)

Proteins:
Glycerol-3-phosphate dehydrogenase [NAD(+)], cytoplasmic (GPD1, P21695); 1-Acyl-sn-glycerol-3-phosphate acyltransferase epsilon (AGPAT5, Q9NUQ2); Phosphatidate cytidylyltransferase 2 (CDS2, O95674); CDP-diacylglycerol--glycerol-3-phosphate 3-phosphatidyltransferase, mitochondrial (PGS1, Q32NB8); Phosphatidylglycerophosphatase and protein-tyrosine phosphatase 1 (PTPMT1, Q8WUK0); Cardiolipin synthase (CRLS1, Q9UJA2); Glycerol-3-phosphate acyltransferase

Genes in the diagram:
GPAM

Metabolites:
CDP-DG(a-15:0/i-17:0); Coenzyme A; Cytidine monophosphate; Cytidine triphosphate; Dihydroxyacetone phosphate; Glycerol 3-phosphate; Hydrogen Ion; Isododecanoyl-CoA; LysoPA(i-12:0/0:0); NAD; NADH; Pentadecanoyl-CoA; PG(16:0/16:0); Phosphate; Pyrophosphate; Water

Summary:
Cardiolipin (CL) is an important component of the inner mitochondrial membrane where it constitutes about 20% of the total lipid composition. It is essential for the optimal function of numerous enzymes that are involved in mitochondrial energy metabolism (Wikipedia). Cardiolipin biosynthesis occurs mainly in the mitochondria, but there also exists an alternative synthesis route for CDP-diacylglycerol that takes place in the endoplasmic reticulum. This second route may supplement this pathway. All membrane-localized enzymes are coloured dark green in the image. First, dihydroxyacetone phosphate (or glycerone phosphate) from glycolysis is used by the cytosolic enzyme glycerol-3-phosphate dehydrogenase [NAD(+)] to synthesize sn-glycerol 3-phosphate. Second, the mitochondrial outer membrane enzyme glycerol-3-phosphate acyltransferase esterifies an acyl-group to the sn-1 position of sn-glycerol 3-phosphate to form 1-acyl-sn-glycerol 3-phosphate (lysophosphatidic acid or LPA). Third, the enzyme 1-acyl-sn-glycerol-3-phosphate acyltransferase converts LPA into phosphatidic acid (PA or 1,2-diacyl-sn-glycerol 3-phosphate) by esterifying an acyl-group to the sn-2 position of the glycerol backbone. PA is then transferred to the inner mitochondrial membrane to continue cardiolipin synthesis. Fourth, magnesium-dependent phosphatidate cytidylyltransferase catalyzes the conversion of PA into CDP-diacylglycerol. Fifth, CDP-diacylglycerol--glycerol-3-phosphate 3-phosphatidyltransferase synthesizes phosphatidylglycerophosphate (PGP). Sixth, phosphatidylglycerophosphatase and protein-tyrosine phosphatase dephosphorylates PGP to form phosphatidylglycerol (PG). Last, cardiolipin synthase catalyzes the synthesis of cardiolipin by transferring a phosphatidyl group from a second CDP-diacylglycerol to PG. It requires a divalent metal cation cofactor.

References:
PMID 16678169, PMID 21173190, PMID 22409430, PMID 18238778, PMID 24549054, PMID 7772607, PMID 14702039, PMID 17974005